Glutathione metabolism - Staphylococcus aureus M1 (MRSA)
KEGG pathway saum00480
Organism: Staphylococcus aureus M1 (MRSA) (Prokaryotes > Bacteria > Bacilli > Staphylococcus)
The steps and any description are KEGG's general ones. This genome's genes are matched to them by orthology.
Class: Metabolism > Metabolism of other amino acids

[Reactions]
  5-Oxoproline => L-Glutamate. ATP + 5-Oxoproline + 2 H2O <=> ADP + Orthophosphate + L-Glutamate (R00251, EC 3.5.2.9). Catalysed by 5-oxoprolinase (ATP-hydrolysing) subunit A: BN843_16070.
  Glutathione => Glutathione disulfide. Hydrogen peroxide + 2 Glutathione <=> Glutathione disulfide + 2 H2O (R00274, EC 1.11.1.9). Catalysed by glutathione peroxidase: BN843_12120, BN843_26570.
  Glutathione => Cys-Gly + L-Glutamate. Glutathione + H2O <=> Cys-Gly + L-Glutamate (R00494, EC 3.4.19.13). Catalysed by gamma-glutamyltranspeptidase / glutathione hydrolase: BN843_2080.
  Cys-Gly => Glycine + L-Cysteine. Cys-Gly + H2O <=> L-Cysteine + Glycine (R00899, EC 3.4.11.1). Catalysed by leucyl aminopeptidase: BN843_8470.
  Glutathione + L-Amino acid => (5-L-Glutamyl)-L-amino acid + Cys-Gly. Glutathione + L-Amino acid <=> Cys-Gly + (5-L-Glutamyl)-L-amino acid (R01262, EC 2.3.2.2). Catalysed by gamma-glutamyltranspeptidase / glutathione hydrolase: BN843_2080.
  R-S-Glutathione => R-S-Cysteinylglycine + L-Glutamate. R-S-Glutathione + H2O <=> R-S-Cysteinylglycine + L-Glutamate (R03916, EC 2.3.2.2). Catalysed by gamma-glutamyltranspeptidase / glutathione hydrolase: BN843_2080.
  R-S-Cysteinylglycine => S-Substituted L-cysteine + Glycine. R-S-Cysteinylglycine + H2O <=> S-Substituted L-cysteine + Glycine (R04951, EC 3.4.11.1). Catalysed by leucyl aminopeptidase: BN843_8470.
  NADP+ => NADPH. Isocitrate + NADP+ <=> 2-Oxoglutarate + CO2 + NADPH + H+ (R00267, EC 1.1.1.42). Catalysed by isocitrate dehydrogenase: BN843_16940.
  NADP+ => NADPH. 6-Phospho-D-gluconate + NADP+ <=> D-Ribulose 5-phosphate + CO2 + NADPH + H+ (R01528, EC 1.1.1.44). Catalysed by 6-phosphogluconate dehydrogenase: BN843_15160.
  NADP+ => NADPH. beta-D-Glucose 6-phosphate + NADP+ <=> D-Glucono-1,5-lactone 6-phosphate + NADPH + H+ (R02736, EC 1.1.1.363, 1.1.1.49). Catalysed by glucose-6-phosphate 1-dehydrogenase: BN843_15100.
